One subsystem of 230_or_mb1_mdr_rdr_dp_mb2_lib_bz_fix (JorgeAEP/JorgeEspejel_MasterThesis), a genome-scale metabolic model of an organism or community that the file does not name: 6 reactions and 5 genes.
The model file names no subsystems; reactions are grouped by the subsystem or pathway that their identifiers have in BiGG, VMH, KEGG or MetaCyc, so a group may be only a fragment of its pathway.

1. Acyl-CoA dehydrogenase (butanoyl-CoA), EC 1.3.1.44, 1.3.1.9, 1.3.99.2
   Crotonoyl-CoA + H+ + NADH -> Butanoyl-CoA + NAD+  (cytosol)
   Genes: OLAFBI_01735 or OLAFBI_02545 or OLAFBI_04067

2. Acyl-CoA dehydrogenase (hexanoyl-CoA), EC 1.3.1.44
   H+ + Trans-Hex-2-enoyl-CoA + NADH <-> Hexanoyl-CoA (n-C6:0CoA) + NAD+  (cytosol)
   Genes: OLAFBI_02545

3. Acyl-CoA dehydrogenase (octanoyl-CoA), EC 1.3.99.3
   NAD+ + Octanoyl-CoA (n-C8:0CoA) <-> H+ + NADH + Trans-Oct-2-enoyl-CoA  (cytosol)
   Genes: OLAFBI_02545

4. Fatty acid  CoA ligase  tetradecanoate
   ATP + CoA + Tetradecanoate (n-C14:0) -> AMP + Diphosphate + Tetradecanoyl-CoA (n-C14:0CoA)  (cytosol)
   Genes: OLAFBI_01290

5. Acyl-CoA dehydrogenase (tetradecanoyl-CoA), EC 1.3.99.3
   NAD+ + Tetradecanoyl-CoA (n-C14:0CoA) <-> H+ + NADH + Trans-Tetradec-2-enoyl-CoA  (cytosol)
   Genes: OLAFBI_02545

6. HBCH
   (S)-3-Hydroxybutanoyl-CoA + 4 H+ -> Crotonyl-CoA + H2O  (cytosol)
   Genes: OLAFBI_02964

Subsystem: Fatty Acid Degradation